One subsystem of Oxford Tomato Core Model (rtsantos3/RiceMM), a genome-scale metabolic model of an organism or community that the file does not name: 4 reactions.

reaction | equation | compartment | EC | gene rule | PMID
RXN-6902:NIL | Pyruvate + 4-AMINO-BUTYRATE → L-ALPHA-ALANINE + SUCC-S-ALD | mitochondrion | 2.6.1.19 | - | -
SUCCINATE-SEMIALDEHYDE-DEHYDROGENASE-RXN:Succinate-semialdehyde dehydrogenase | H2O + SUCC-S-ALD + NAD → 2 H+ + Succinate + NADH | mitochondrion | 1.2.1.24 | - | -
GABATRANSAM-RXN:4-aminobutyrate aminotransferase | 2-KETOGLUTARATE + 4-AMINO-BUTYRATE → L-Glutamate + SUCC-S-ALD | mitochondrion | 2.6.1.19 | - | -
GLUTDECARBOX-RXN:Glutamate decarboxylase | L-Glutamate + H+ → CARBON-DIOXIDE + 4-AMINO-BUTYRATE | cytoplasm | 4.1.1.15 | - | -

Subsystem: glutamate degradation IV